Retinol metabolism in Mycobacterium marinum (strain ATCC BAA-535 / M)
Subsystem of Path2Models BMID000000140869, a genome-scale metabolic model of Mycobacterium marinum (strain ATCC BAA-535 / M). It holds 3 reactions and 11 genes.
The model assigns no subsystems; reactions are grouped by the KEGG pathway of their KEGG reaction, so a group may be only a fragment of its pathway. Arrows are two-way because the pipeline did not curate directions.

1. retinol:NAD+ oxidoreductase (MNXR4592_i), EC 1.1.1.1, 1.1.1.105
   H(+) + NADH(2-) + retinal <-> all-trans-retinol + NAD(+)  (intracellular)
   Genes: MMAR_0127 or MMAR_0405 or MMAR_2739 or MMAR_2782 or MMAR_3150 or MMAR_3163 or MMAR_4911 or MMAR_4935

2. retinol: NADP+ oxidoreductase (MNXR4593_i), EC 1.1.1.-, 1.1.1.105, 1.1.1.300
   H(+) + retinal + NADPH <-> all-trans-retinol + NADP(+)  (intracellular)
   Genes: MMAR_0127 or MMAR_0405 or MMAR_2739 or MMAR_2782 or MMAR_3150 or MMAR_3163 or MMAR_4911 or MMAR_4935

3. retinyl-palmitate palmitohydrolase (MNXR6164_i), EC 3.1.1.-, 3.1.1.1, 3.1.1.13, 3.1.1.21, 3.1.1.3, 3.1.1.64
   H2O + all-trans-retinyl palmitate <-> H(+) + palmitate + all-trans-retinol  (intracellular)
   Genes: MetaCyc_GJOB_3037_MONOMER or MetaCyc_GJOB_3861_MONOMER or MetaCyc_GJOB_4396_MONOMER

Genes: MMAR_0127, MMAR_0405, MMAR_2739, MMAR_2782, MMAR_3150, MMAR_3163, MMAR_4911, MMAR_4935, MetaCyc_GJOB_3037_MONOMER, MetaCyc_GJOB_3861_MONOMER, MetaCyc_GJOB_4396_MONOMER